S1SBMLmodel (MolecularBioinformatics/NAD-GSMM): Folate mitochondrial
Organism: Homo sapiens
7 reactions and 5 genes.

reaction | equation | compartment | EC | gene rule | PMID
r0514: r0514 Folate + NADPH + H+ --> Dihydrofolate + NADP+ | NADPH + Folate <-> NADP + Dihydrofolate | unknownCompartment2 | 1.5.1.3 | DHFR2 | -
r0226: r0226 Dihydrofolate + NADPH + H+ --> Tetrahydrofolate + NADP+ | H + NADPH + Dihydrofolate <-> NADP + Tetrahydrofolate | unknownCompartment2 | 1.5.1.3 | DHFR2 | -
FTHFLm: FTHFLm Tetrahydrofolate + Formate + ATP --> ADP + Orthophosphate + 10-Formyltetrahydrofolate | ATP + Formate + Tetrahydrofolate <-> 10-Formyltetrahydrofolate + ADP + Orthophosphate | unknownCompartment2 | 6.3.4.3 | MTHFD1L | -
MTHFCm: MTHFCm 5,10-Methenyltetrahydrofolate + H2O --> 10-Formyltetrahydrofolate + H+ | H2O + 5,10-Methenyltetrahydrofolate <-> 10-Formyltetrahydrofolate + H | unknownCompartment2 | 3.5.4.9 | MTHFD2L or MTHFD2 | -
FTHFDHm_MitoCore: FTHFDHm MitoCore 10-Formyltetrahydrofolate + NADP+ + H2O --> Tetrahydrofolate + CO2 + NADPH + H+ | 10-Formyltetrahydrofolate + H2O + NADP -> CO2 + H + NADPH + Tetrahydrofolate | unknownCompartment2 | 1.5.1.6 | ALDH1L2 | -
MTHFDm: MTHFDm 5,10-Methylenetetrahydrofolate + NADP+ --> 5,10-Methenyltetrahydrofolate + NADPH | 5,10-Methenyltetrahydrofolate + NADPH -> 5,10-Methylenetetrahydrofolate + NADP | unknownCompartment2 | 1.5.1.5 | MTHFD2L | -
MTHFD2m: MTHFD2m 5,10-Methylenetetrahydrofolate + NAD+ --> 5,10-Methenyltetrahydrofolate + NADH | 5,10-Methenyltetrahydrofolate + NADH -> 5,10-Methylenetetrahydrofolate + NAD | unknownCompartment2 | 1.5.1.15 | MTHFD2L or MTHFD2 | -

Genes: DHFR2, MTHFD2L, MTHFD2, MTHFD1L, ALDH1L2